Valine, leucine and isoleucine biosynthesis in Streptococcus thermophilus (strain ATCC BAA-250 / LMG 18311)
Subsystem of Path2Models BMID000000141855, a genome-scale metabolic model of Streptococcus thermophilus (strain ATCC BAA-250 / LMG 18311). It holds 24 reactions and 25 genes.
The model assigns no subsystems; reactions are grouped by the KEGG pathway of their KEGG reaction, so a group may be only a fragment of its pathway. Arrows are two-way because the pipeline did not curate directions.

- H2O + citraconate(2-) ⇌ D-erythro-3-methylmalate(2-) in the intracellular. R03898 (EC 4.2.1.35), encoded by stu1200 or stu1201. KEGG R03898.
- NADH(2-) + CO(2) + 2-oxobutanoate ⇌ D-erythro-3-methylmalate(2-) + NAD(+) in the intracellular. (2R,3S)-3-methylmalate:NAD+ oxidoreductase (EC 1.1.1.85, 1.1.1.n5), encoded by stu1202. KEGG R00994.
- H(+) + NADH(2-) + (2S)-2-isopropyl-3-oxosuccinate(2-) ⇌ NAD(+) + (2R,3S)-3-isopropylmalate(2-) in the intracellular. 3-Isopropylmalate:NAD+ oxidoreductase (EC 1.1.1.85), encoded by stu1202 or MetaCyc_GI6K_1178_MONOMER. KEGG R04426.
- (2R,3S)-3-isopropylmalate(2-) ⇌ 2-isopropylmaleate(2-) + H2O in the intracellular. 3-Isopropylmalate hydro-lyase (EC 4.2.1.33), encoded by stu1200 or stu1201 or MetaCyc_GI6K_1176_MONOMER or MetaCyc_GI6K_1177_MONOMER. KEGG R04001.
- (2S)-2-isopropylmalate(2-) ⇌ 2-isopropylmaleate(2-) + H2O in the intracellular. 2-Isopropylmalate hydro-lyase (EC 4.2.1.33), encoded by stu1200 or stu1201 or MetaCyc_GI6K_1176_MONOMER or MetaCyc_GI6K_1177_MONOMER. KEGG R03968.
- H(+) + NADH(2-) + NH4(+) + 4-methyl-2-oxopentanoate ⇌ L-leucine zwitterion + H2O + NAD(+) in the intracellular. L-leucine:NAD+ oxidoreductase (deaminating) (EC 1.4.1.9), encoded by stu0590. KEGG R01088.
- 4-methyl-2-oxopentanoate + L-glutamate ⇌ L-leucine zwitterion + 2-oxoglutarate in the intracellular. L-Leucine:2-oxoglutarate aminotransferase (EC 2.6.1.42, 2.6.1.6, 2.6.1.67), encoded by stu0590 or MetaCyc_GI6K_632_MONOMER. KEGG R01090.
- 3-methyl-2-oxobutanoate + L-glutamate ⇌ L-valine zwitterion + 2-oxoglutarate in the intracellular. L-Valine:2-oxoglutarate aminotransferase (EC 2.6.1.42, 2.6.1.6), encoded by stu0590 or stu1636 or MetaCyc_GI6K_632_MONOMER. KEGG R01214.
- 2-oxoglutarate + L-isoleucine zwitterion ⇌ (S)-3-methyl-2-oxovalerate + L-glutamate in the intracellular. L-Isoleucine:2-oxoglutarate aminotransferase (EC 2.6.1.42, 2.6.1.67), encoded by stu0590 or MetaCyc_GI6K_632_MONOMER. KEGG R02199.
- H2O + (S)-3-methyl-2-oxovalerate ⇌ (2R,3R)-2,3-dihydroxy-3-methylpentanoate in the intracellular. (R)-2,3-Dihydroxy-3-methylpentanoate hydro-lyase (EC 4.2.1.9), encoded by stu1604 or stu1874 or MetaCyc_GI6K_1550_MONOMER. KEGG R05070.
- H(+) + (R)-3-hydroxy-3-methyl-2-oxopentanoate + NADPH ⇌ (2R,3R)-2,3-dihydroxy-3-methylpentanoate + NADP(+) in the intracellular. (R)-2,3-Dihydroxy-3-methylpentanoate:NADP+ oxidoreductase (isomerizing) (EC 1.1.1.86), encoded by stu1871. KEGG R05068.
- H(+) + 3-hydroxy-3-methyl-2-oxobutanoate + NADPH ⇌ NADP(+) + 2,3-dihydroxy-3-methylbutanoate in the intracellular. (R)-2,3-Dihydroxy-3-methylbutanoate:NADP+ oxidoreductase (isomerizing) (EC 1.1.1.86), encoded by stu1871. KEGG R04440.
- 2,3-dihydroxy-3-methylbutanoate ⇌ H2O + 3-methyl-2-oxobutanoate in the intracellular. 2,3-Dihydroxy-3-methylbutanoate hydro-lyase (EC 4.2.1.9), encoded by stu1604 or stu1874 or MetaCyc_GI6K_1550_MONOMER. KEGG R01209, R04441.
- H2O + acetyl-CoA(4-) + 3-methyl-2-oxobutanoate ⇌ H(+) + CoA + (2S)-2-isopropylmalate(2-) in the intracellular. acetyl-CoA:3-methyl-2-oxobutanoate C-acetyltransferase (thioester-hydrolysing, carboxymethyl-forming) (EC 2.3.3.13, 4.1.3.12), encoded by stu1203 or MetaCyc_GI6K_1179_MONOMER. KEGG R01213.
- 3-methyl-2-oxobutanoate + L-alanine zwitterion ⇌ L-valine zwitterion + pyruvate in the intracellular. L-Valine:pyruvate aminotransferase (EC 2.6.1.66), encoded by stu1636 or stu0590. KEGG R01215.
- H(+) + 2-oxobutanoate + pyruvate ⇌ (S)-2-hydroxy-2-ethyl-3-oxobutanoate + CO(2) in the intracellular. pyruvate:2-oxobutanoate acetaldehydetransferase (decarboxylating) (EC 2.2.1.6, 4.1.3.18), encoded by stu0923 or stu1872 or stu1873 or MetaCyc_GI6K_928_MONOMER or MetaCyc_GI6K_1821_MONOMER or MetaCyc_GI6K_1822_MONOMER. KEGG R08648.
- (S)-2-hydroxy-2-ethyl-3-oxobutanoate ⇌ (R)-3-hydroxy-3-methyl-2-oxopentanoate in the intracellular. (S)-2-Aceto-2-hydroxybutanoate:NADP+ oxidoreductase (isomerizing) (EC 1.1.1.86, 5.4.99.3), encoded by stu1871. KEGG R05069.
- H(+) + 2 pyruvate ⇌ CO(2) + 2-acetyllactate in the intracellular. pyruvate:pyruvate acetaldehydetransferase (decarboxylating) (EC 2.2.1.6, 4.1.3.18), encoded by stu0923 or stu1872 or stu1873 or MetaCyc_GI6K_928_MONOMER or MetaCyc_GI6K_1821_MONOMER or MetaCyc_GI6K_1822_MONOMER. KEGG R00006, R00226.
- 3-hydroxy-3-methyl-2-oxobutanoate ⇌ 2-acetyllactate in the intracellular. 2-Acetolactate methylmutase (EC 1.1.1.86, 5.4.99.3), encoded by stu1871. KEGG R03052, R05071.
- H(+) + (2S)-2-isopropyl-3-oxosuccinate(2-) ⇌ CO(2) + 4-methyl-2-oxopentanoate in the intracellular. R01652 (EC 1.1.1.85), encoded by stu1202. KEGG R01652.
- H(+) + NADH(2-) + NH4(+) + 3-methyl-2-oxobutanoate ⇌ L-valine zwitterion + H2O + NAD(+) in the intracellular. L-Valine:NAD+ oxidoreductase(deaminating) (EC 1.4.1.23, 1.4.1.9), encoded by stu0590 or stu1636. KEGG R01434.
- H2O + L-isoleucine zwitterion + NAD(+) ⇌ H(+) + NADH(2-) + NH4(+) + (S)-3-methyl-2-oxovalerate in the intracellular. L-Isoleucine:NAD+ oxidoreductase(deaminating) (EC 1.4.1.9), encoded by stu0590. KEGG R02196.
- NH4(+) + 2-oxobutanoate ⇌ L-threonine zwitterion in the intracellular. L-threonine ammonia-lyase (2-oxobutanoate-forming) (EC 4.3.1.19), encoded by stu0150 or MetaCyc_GI6K_1286_MONOMER or MetaCyc_GI6K_1287_MONOMER or MetaCyc_GI6K_201_MONOMER. KEGG R00996.
- H2O + citraconate(2-) ⇌ D-citramalate(2-) in the intracellular. (R)-2-Methylmalate hydro-lyase (EC 4.2.1.35), encoded by stu1200 or stu1201. KEGG R03896.

Genes: stu0150, MetaCyc_GI6K_1286_MONOMER, MetaCyc_GI6K_1287_MONOMER, MetaCyc_GI6K_201_MONOMER, stu0590, stu1636, MetaCyc_GI6K_632_MONOMER, stu1200, stu1201, stu1202, stu1871, MetaCyc_GI6K_1176_MONOMER, MetaCyc_GI6K_1177_MONOMER, MetaCyc_GI6K_1178_MONOMER, stu1203, MetaCyc_GI6K_1179_MONOMER, stu1604, stu1874, MetaCyc_GI6K_1550_MONOMER, stu0923, stu1872, stu1873, MetaCyc_GI6K_928_MONOMER, MetaCyc_GI6K_1821_MONOMER, MetaCyc_GI6K_1822_MONOMER